One subsystem of EMBL GEMs Bacteroides salanitronis DSM 18170, a genome-scale metabolic model of Bacteroides salanitronis DSM 18170: 104 reactions and 39 genes.
The model file names no subsystems; reactions are grouped by the subsystem or pathway that their identifiers have in BiGG, VMH, KEGG or MetaCyc, so a group may be only a fragment of its pathway.

1. 2',3'-cyclic-nucleotide phosphodiesterase (UMP) (periplasm), EC 3.1.4.16
   2',3'-Cyclic UMP + H2O → 3'-UMP + H+  (periplasm)
   Genes: WP_013616898.1

2. 3'-nucleotidase (UMP) (periplasm), EC 3.1.3.6
   3'-UMP + H2O → Phosphate + Uridine  (periplasm)
   Genes: WP_013616898.1

3. 2',3'-cyclic-nucleotide phosphodiesterase (CMP) (periplasm), EC 3.1.4.16
   2',3'-Cyclic CMP + H2O → 3'-cmp + H+  (periplasm)
   Genes: WP_013616898.1

4. 3'-nucleotidase (CMP) (periplasm), EC 3.1.3.6
   3'-cmp + H2O → Cytidine + Phosphate  (periplasm)
   Genes: WP_013616898.1

5. 2',3'-cyclic-nucleotide phosphodiesterase (AMP) (periplasm), EC 3.1.4.16
   2',3'-Cyclic AMP + H2O → 3'-AMP + H+  (periplasm)
   Genes: WP_013616898.1

6. 3'-nucleotidase (AMP) (periplasm), EC 3.1.3.6
   3'-AMP + H2O → Adenosine + Phosphate  (periplasm)
   Genes: WP_013616898.1

7. 2',3'-cyclic-nucleotide phosphodiesterase (GMP) (periplasm), EC 3.1.4.16
   2',3'-Cyclic GMP + H2O → 3'-GMP + H+  (periplasm)
   Genes: WP_013616898.1

8. 3'-nucleotidase (GMP) (periplasm), EC 3.1.3.6
   3'-GMP + H2O → Guanosine + Phosphate  (periplasm)
   Genes: WP_013616898.1

9. Adenylate kinase, EC 2.7.4.3
   AMP + ATP ⇌ 2 ADP  (cytosol)
   Genes: WP_013617843.1

10. Adentylate kinase (GTP), EC 2.7.4.4
   AMP + GTP ⇌ ADP + GDP  (cytosol)
   Genes: WP_013617843.1 or WP_013617851.1

11. Ap4A synthetase, EC 2.7.7
   2 ATP + H+ → P1,P4-Bis(5'-adenosyl) tetraphosphate + Diphosphate  (cytosol)
   Genes: WP_013616265.1

12. Ap4A hydrolase, EC 3.6.1.41
   P1,P4-Bis(5'-adenosyl) tetraphosphate + H2O → 2 ADP + 2 H+  (cytosol)

13. ATP amine hydrolysis (spontaneous), EC 3.5.4.18
   ATP + H+ + H2O → ITP + Ammonium  (cytosol)
   Genes: none (spontaneous)

14. Adentylate kinase (ITP)
   AMP + ITP ⇌ ADP + IDP  (cytosol)
   Genes: WP_013617843.1

15. Nucleoside-triphosphatase (ITP), EC 3.6.1.5
   H2O + ITP → H+ + IDP + Phosphate  (cytosol)
   Genes: WP_013617386.1

16. Nucleoside triphosphate pyrophosphorylase (itp), EC 3.6.1.8
   H2O + ITP → H+ + IMP + Diphosphate  (cytosol)
   Genes: WP_013617516.1 or WP_013618262.1

17. 5'-nucleotidase (IMP), EC 3.1.3.5
   H2O + IMP → Inosine + Phosphate  (cytosol)
   Genes: WP_013618913.1

18. Purine-nucleoside phosphorylase (Inosine), EC 2.4.2.15
   Inosine + Phosphate ⇌ Hypoxanthine + Alpha-D-Ribose 1-phosphate  (cytosol)
   Genes: WP_013616587.1 or WP_013618495.1

19. Hypoxanthine phosphoribosyltransferase (Hypoxanthine), EC 2.4.2.8
   Hypoxanthine + 5-Phospho-alpha-D-ribose 1-diphosphate → IMP + Diphosphate  (cytosol)
   Genes: WP_013617844.1

20. Purine-nucleoside phosphorylase (Deoxyinosine), EC 2.4.2.4
   Deoxyinosine + Phosphate ⇌ 2-Deoxy-D-ribose 1-phosphate + Hypoxanthine  (cytosol)
   Genes: WP_013616587.1 or WP_013618495.1

21. Deoxyuridine phosphorylase, EC 2.4.2.4
   Deoxyuridine + Phosphate ⇌ 2-Deoxy-D-ribose 1-phosphate + Uracil  (cytosol)
   Genes: WP_013616587.1 or WP_013618495.1

22. Purine-nucleoside phosphorylase (Deoxyadenosine), EC 2.4.2.1
   Deoxyadenosine + Phosphate ⇌ 2-Deoxy-D-ribose 1-phosphate + Adenine  (cytosol)
   Genes: WP_013616587.1 or WP_013618495.1

23. Purine-nucleoside phosphorylase (Deoxyguanosine), EC 2.4.2.4
   Deoxyguanosine + Phosphate ⇌ 2-Deoxy-D-ribose 1-phosphate + Guanine  (cytosol)
   Genes: WP_013616587.1 or WP_013618495.1

24. Guanine deaminase, EC 3.5.4.3
   Guanine + H+ + H2O → Ammonium + Xanthine  (cytosol)
   Genes: WP_013617861.1

25. Purine-nucleoside phosphorylase (Xanthosine), EC 2.4.2.1
   Phosphate + Xanthosine ⇌ Alpha-D-Ribose 1-phosphate + Xanthine  (cytosol)
   Genes: WP_013616587.1 or WP_013618495.1

26. Purine-nucleoside phosphorylase (Adenosine), EC 2.4.2.1
   Adenosine + Phosphate ⇌ Adenine + Alpha-D-Ribose 1-phosphate  (cytosol)
   Genes: WP_013616587.1 or WP_013618495.1

27. Adenine phosphoribosyltransferase, EC 2.4.2.8
   Adenine + 5-Phospho-alpha-D-ribose 1-diphosphate → AMP + Diphosphate  (cytosol)
   Genes: WP_013618373.1

28. Purine-nucleoside phosphorylase (Guanosine), EC 2.4.2.15
   Guanosine + Phosphate ⇌ Guanine + Alpha-D-Ribose 1-phosphate  (cytosol)
   Genes: WP_013616587.1 or WP_013618495.1

29. Guanine phosphoribosyltransferase, EC 2.4.2.8
   Guanine + 5-Phospho-alpha-D-ribose 1-diphosphate → GMP + Diphosphate  (cytosol)
   Genes: WP_013617844.1 or WP_013618373.1

30. Guanylate kinase (GMP:ATP), EC 2.7.4.8
   ATP + GMP ⇌ ADP + GDP  (cytosol)
   Genes: WP_013617851.1

31. 5'-nucleotidase (GMP), EC 3.1.3.5
   GMP + H2O → Guanosine + Phosphate  (cytosol)
   Genes: WP_013618913.1 or WP_013618914.1

32. Xanthine phosphoribosyltransferase, EC 2.4.2.8
   5-Phospho-alpha-D-ribose 1-diphosphate + Xanthine → Diphosphate + Xanthosine 5'-phosphate  (cytosol)
   Genes: WP_013618030.1

33. 5'-nucleotidase (XMP), EC 3.1.3.5
   H2O + Xanthosine 5'-phosphate → Phosphate + Xanthosine  (cytosol)
   Genes: WP_013618913.1 or WP_013618914.1

34. Uracil phosphoribosyltransferase, EC 2.4.2.9
   5-Phospho-alpha-D-ribose 1-diphosphate + Uracil → Diphosphate + UMP  (cytosol)
   Genes: WP_013618460.1

35. 5'-nucleotidase (UMP), EC 3.1.3.5
   H2O + UMP → Phosphate + Uridine  (cytosol)
   Genes: WP_013618913.1 or WP_013618914.1

36. Uridine kinase  ATPUridine, EC 2.7.1.48
   ATP + Uridine → ADP + H+ + UMP  (cytosol)
   Genes: WP_013617380.1 or WP_013617863.1

37. UMP kinase, EC 2.7.4.4
   ATP + UMP ⇌ ADP + UDP  (cytosol)
   Genes: WP_013617405.1 or WP_041584485.1

38. Uridine kinase (GTP:Uridine), EC 2.7.1.48
   GTP + Uridine → GDP + H+ + UMP  (cytosol)
   Genes: WP_013617380.1 or WP_013617863.1

39. Cytosine deaminase, EC 3.5.4.1
   Cytosine + H+ + H2O → Ammonium + Uracil  (cytosol)
   Genes: WP_013617283.1

40. Cytidylate kinase (CMP), EC 2.7.4.25
   ATP + CMP ⇌ ADP + CDP  (cytosol)
   Genes: WP_041584485.1

41. Nucleoside-diphosphate kinase (ATP:CDP), EC 2.7.4.6
   ATP + CDP ⇌ ADP + CTP  (cytosol)
   Genes: WP_013616838.1

42. Nucleoside-triphosphatase (CTP), EC 3.6.1.5
   CTP + H2O → CDP + H+ + Phosphate  (cytosol)
   Genes: WP_013617386.1 or WP_013618262.1

43. Ribonucleoside-diphosphate reductase (CDP), EC 1.17.4.1
   CDP + Reduced thioredoxin → DCDP + H2O + Oxidized thioredoxin  (cytosol)
   Genes: WP_013618257.1 or WP_013619238.1 or WP_041584138.1

44. Cytidylate kinase (dCMP), EC 2.7.4.25
   ATP + DCMP ⇌ ADP + DCDP  (cytosol)
   Genes: WP_041584485.1

45. Nucleoside-diphosphate kinase (ATP:dCDP), EC 2.7.4.6
   ATP + DCDP ⇌ ADP + DCTP  (cytosol)
   Genes: WP_013616838.1

46. Nucleoside triphosphate pyrophosphorylase (dctp), EC 3.6.1.65
   DCTP + H2O → DCMP + H+ + Diphosphate  (cytosol)
   Genes: WP_013617516.1

47. 5'-nucleotidase (dCMP), EC 3.1.3.89
   DCMP + H2O → Deoxycytidine + Phosphate  (cytosol)
   Genes: WP_013618914.1

48. Deoxycytidine deaminase, EC 3.5.4.5
   Deoxycytidine + H+ + H2O → Deoxyuridine + Ammonium  (cytosol)
   Genes: WP_013616244.1

49. Deoxyuridine kinase (ATP:Deoxyuridine), EC 2.7.1.21
   ATP + Deoxyuridine → ADP + DUMP + H+  (cytosol)
   Genes: WP_013619006.1

50. 5'-nucleotidase (dUMP), EC 3.1.3.89
   DUMP + H2O → Deoxyuridine + Phosphate  (cytosol)
   Genes: WP_013618914.1

51. Thymidylate synthase, EC 2.1.1.45
   DUMP + 5,10-Methylenetetrahydrofolate → 7,8-Dihydrofolate + DTMP  (cytosol)
   Genes: WP_013617206.1 or WP_013617267.1

52. DTMP kinase, EC 2.7.4.9
   ATP + DTMP ⇌ ADP + DTDP  (cytosol)

53. Nucleoside-diphosphate kinase (ATP:dTDP), EC 2.7.4.6
   ATP + DTDP ⇌ ADP + DTTP  (cytosol)
   Genes: WP_013616838.1

54. Nucleoside triphosphate pyrophosphorylase (dttp), EC 3.6.1.19
   DTTP + H2O → DTMP + H+ + Diphosphate  (cytosol)
   Genes: WP_013617516.1

55. 5'-nucleotidase (dTMP), EC 3.1.3.89
   DTMP + H2O → Phosphate + Thymidine  (cytosol)
   Genes: WP_013618914.1

56. Thymidine kinase (ATP:thymidine), EC 2.7.1.21
   ATP + Thymidine → ADP + DTMP + H+  (cytosol)
   Genes: WP_013619006.1

57. Uridylate kinase (dUMP), EC 2.7.4.9
   ATP + DUMP ⇌ ADP + DUDP  (cytosol)
   Genes: WP_041584485.1

58. Nucleoside-diphosphate kinase (ATP:dUDP), EC 2.7.4.6
   ATP + DUDP ⇌ ADP + DUTP  (cytosol)
   Genes: WP_013616838.1

59. DUTP diphosphatase, EC 3.6.1.23
   DUTP + H2O → DUMP + H+ + Diphosphate  (cytosol)
   Genes: WP_013617516.1 or WP_013617906.1

60. Nucleoside triphosphate pyrophosphorylase (ctp), EC 3.6.1.8
   CTP + H2O → CMP + H+ + Diphosphate  (cytosol)
   Genes: WP_013617516.1

61. Ribonucleoside triphosphate reductase  CTP, EC 1.17.4.2
   CTP + Reduced thioredoxin → DCTP + H2O + Oxidized thioredoxin  (cytosol)
   Genes: WP_013618257.1 or WP_013618629.1

62. Ribonucleoside-triphosphate reductase (CTP) (flavodoxin)
   CTP + Flavodoxin (reduced) - obsolete → DCTP + H2O + Flavodoxin (oxidized) - obsolete  (cytosol)
   Genes: WP_013618629.1 and WP_013619508.1

63. Ribonucleoside-triphosphate reductase (CTP) (flavodoxin)
   CTP + 2 Flavodoxin reduced + 2 H+ → DCTP + 2 Flavodoxin semi oxidized + H2O  (cytosol)
   Genes: WP_013618629.1 and WP_013619508.1

64. Diguanylate cyclase
   2 GTP → 2 Diphosphate + Cyclic diguanosine monophosphate  (cytosol)
   Genes: WP_013617050.1 or WP_013617453.1 or WP_013618876.1 or WP_013618946.1

65. GTP amine hydrolysis (spontaneous)
   GTP + H+ + H2O → Ammonium + XTP  (cytosol)
   Genes: none (spontaneous)

66. Nucleoside triphosphate pyrophosphorylase (xtp), EC 3.6.1.66
   H2O + XTP → H+ + Diphosphate + Xanthosine 5'-phosphate  (cytosol)
   Genes: WP_013618262.1

67. Linear diguanylate phosphodiesterase
   H2O + 5-Phosphoguanylyl(3->5)guanosine → 2 GMP + H+  (cytosol)

68. Nucleoside-diphosphate kinase (ATP:GDP), EC 2.7.4.6
   ATP + GDP ⇌ ADP + GTP  (cytosol)
   Genes: WP_013616838.1

69. Nucleoside-diphosphate kinase (ATP:UDP), EC 2.7.4.6
   ATP + UDP ⇌ ADP + UTP  (cytosol)
   Genes: WP_013616838.1

70. Nucleoside triphosphate pyrophosphorylase (utp), EC 3.6.1.8
   H2O + UTP → H+ + Diphosphate + UMP  (cytosol)
   Genes: WP_013617516.1

71. Ribonucleoside triphosphate reductase  UTP, EC 1.17.4.2
   Reduced thioredoxin + UTP → DUTP + H2O + Oxidized thioredoxin  (cytosol)
   Genes: WP_013618257.1 or WP_013618629.1

72. Ribonucleoside-triphosphate reductase (UTP) (flavodoxin)
   UTP + Flavodoxin (reduced) - obsolete → DUTP + H2O + Flavodoxin (oxidized) - obsolete  (cytosol)
   Genes: WP_013618629.1 and WP_013619508.1

73. Ribonucleoside-triphosphate reductase (UTP) (flavodoxin)
   2 Flavodoxin reduced + 2 H+ + UTP → DUTP + 2 Flavodoxin semi oxidized + H2O  (cytosol)
   Genes: WP_013618629.1 and WP_013619508.1

74. Nicotinate-nucleotide adenylyltransferase, EC 2.7.7.18
   ATP + H+ + Nicotinate D-ribonucleotide ⇌ Deamino-NAD+ + Diphosphate  (cytosol)
   Genes: WP_013617853.1

75. 5'-nucleotidase (CMP), EC 3.1.3.91
   CMP + H2O → Cytidine + Phosphate  (cytosol)
   Genes: WP_013618913.1 or WP_013618914.1

76. Cytidine deaminase, EC 3.5.4.5
   Cytidine + H+ + H2O → Ammonium + Uridine  (cytosol)
   Genes: WP_013616244.1

77. ATP:cytidine 5'-phosphotransferase, EC 2.7.1.48
   ATP + Cytidine → ADP + CMP + H+  (cytosol)
   Genes: WP_013617380.1

78. Cytidine kinase (GTP), EC 2.7.1.48
   Cytidine + GTP → CMP + GDP + H+  (cytosol)
   Genes: WP_013617380.1 or WP_013617863.1

79. 5'-nucleotidase (AMP), EC 3.1.3.5
   AMP + H2O → Adenosine + Phosphate  (cytosol)
   Genes: WP_013618913.1 or WP_013618914.1

80. Adenosine kinase, EC 2.7.1.74
   Adenosine + ATP → ADP + AMP + H+  (cytosol)
   Genes: WP_013617843.1

81. Nucleoside-triphosphatase (GTP), EC 3.6.5.6
   GTP + H2O → GDP + H+ + Phosphate  (cytosol)
   Genes: WP_013617386.1 or WP_013618262.1

82. Nucleoside triphosphate pyrophosphorylase (gtp), EC 3.6.1.8
   GTP + H2O → GMP + H+ + Diphosphate  (cytosol)
   Genes: WP_013617516.1

83. Nucleoside triphosphate pyrophosphorylase (atp), EC 3.6.1.8
   ATP + H2O → AMP + H+ + Diphosphate  (cytosol)
   Genes: WP_013617516.1

84. Ribonucleoside-diphosphate reductase (ADP), EC 1.17.4.1
   ADP + Reduced thioredoxin → DADP + H2O + Oxidized thioredoxin  (cytosol)
   Genes: WP_013618257.1 or WP_013619238.1 or WP_041584138.1

85. Deoxyadenylate kinase, EC 2.7.4.3
   ATP + DAMP ⇌ ADP + DADP  (cytosol)
   Genes: WP_013617843.1 or WP_013618630.1

86. Nucleoside-diphosphate kinase (ATP:dADP), EC 2.7.4.6
   ATP + DADP ⇌ ADP + DATP  (cytosol)
   Genes: WP_013616838.1

87. DATP amine hydrolysis (spontaneous)
   DATP + H+ + H2O → DITP + Ammonium  (cytosol)
   Genes: none (spontaneous)

88. Nucleoside triphosphate pyrophosphorylase (ditp), EC 3.6.1.66
   DITP + H2O → DIMP + H+ + Diphosphate  (cytosol)
   Genes: WP_013617516.1 or WP_013618262.1

89. 5'-nucleotidase (dIMP)
   DIMP + H2O → Deoxyinosine + Phosphate  (cytosol)

90. Nucleoside triphosphate pyrophosphorylase (datp), EC 3.6.1.19
   DATP + H2O → DAMP + H+ + Diphosphate  (cytosol)
   Genes: WP_013617516.1

91. 5'-nucleotidase (dAMP), EC 3.1.3.89
   DAMP + H2O → Deoxyadenosine + Phosphate  (cytosol)
   Genes: WP_013618914.1

92. Ribonucleoside-diphosphate reductase (GDP), EC 1.17.4.1
   GDP + Reduced thioredoxin → DGDP + H2O + Oxidized thioredoxin  (cytosol)
   Genes: WP_013618257.1 or WP_013619238.1 or WP_041584138.1

93. Deoxyguanylate kinase (dGMP:ATP), EC 2.7.4.8
   ATP + DGMP ⇌ ADP + DGDP  (cytosol)
   Genes: WP_013617851.1

94. Nucleoside-diphosphate kinase (ATP:dGDP), EC 2.7.4.6
   ATP + DGDP ⇌ ADP + DGTP  (cytosol)
   Genes: WP_013616838.1

95. Nucleoside triphosphate pyrophosphorylase (dgtp), EC 3.6.1.19
   DGTP + H2O → DGMP + H+ + Diphosphate  (cytosol)
   Genes: WP_013617516.1

96. 5'-nucleotidase (dGMP), EC 3.1.3.89
   DGMP + H2O → Deoxyguanosine + Phosphate  (cytosol)
   Genes: WP_013618914.1

97. Nucleoside triphosphate tripolyhydrolase, EC 3.1.5.1
   DGTP + H2O → Deoxyguanosine + Inorganic triphosphate  (cytosol)
   Genes: WP_041583982.1

98. Ribonucleoside-diphosphate reductase (UDP), EC 1.17.4.1
   Reduced thioredoxin + UDP → DUDP + H2O + Oxidized thioredoxin  (cytosol)
   Genes: WP_013618257.1 or WP_013619238.1 or WP_041584138.1

99. Ribonucleoside triphosphate reductase  ATP, EC 1.17.4.2
   ATP + Reduced thioredoxin → DATP + H2O + Oxidized thioredoxin  (cytosol)
   Genes: WP_013618257.1 or WP_013618629.1

100. Ribonucleoside-triphosphate reductase (ATP) (flavodoxin)
   ATP + Flavodoxin (reduced) - obsolete → DATP + H2O + Flavodoxin (oxidized) - obsolete  (cytosol)
   Genes: WP_013618629.1 and WP_013619508.1

101. Ribonucleoside-triphosphate reductase (ATP) (flavodoxin)
   ATP + 2 Flavodoxin reduced + 2 H+ → DATP + 2 Flavodoxin semi oxidized + H2O  (cytosol)
   Genes: WP_013618629.1 and WP_013619508.1

102. Ribonucleoside triphosphate reductase  GTP, EC 1.17.4.2
   GTP + Reduced thioredoxin → DGTP + H2O + Oxidized thioredoxin  (cytosol)
   Genes: WP_013618257.1 or WP_013618629.1

103. Ribonucleoside-triphosphate reductase (GTP) (flavodoxin)
   GTP + Flavodoxin (reduced) - obsolete → DGTP + H2O + Flavodoxin (oxidized) - obsolete  (cytosol)
   Genes: WP_013618629.1 and WP_013619508.1

104. Ribonucleoside-triphosphate reductase (GTP) (flavodoxin)
   2 Flavodoxin reduced + GTP + 2 H+ → DGTP + 2 Flavodoxin semi oxidized + H2O  (cytosol)
   Genes: WP_013618629.1 and WP_013619508.1

Genes: WP_013616898.1, WP_013617843.1, WP_013617851.1, WP_013618373.1, WP_013616265.1, WP_013617283.1, WP_013616244.1, WP_013617380.1, WP_013617863.1, WP_041584485.1, WP_013618630.1, WP_013617050.1, WP_013617453.1, WP_013618876.1, WP_013618946.1, WP_013619006.1, WP_013616587.1, WP_013618495.1, WP_013617516.1, WP_013617906.1, WP_013617861.1, WP_013617844.1, WP_013616838.1, WP_013617853.1, WP_013618914.1, WP_013618913.1, WP_013617386.1, WP_013618262.1, WP_041583982.1, WP_013618257.1, WP_013619238.1, WP_041584138.1, WP_013618629.1, WP_013619508.1, WP_013617206.1, WP_013617267.1, WP_013617405.1, WP_013618460.1, WP_013618030.1

Subsystem: Nucleotide Salvage Pathway